ATP-driven transport in Vibrio natriegens
Subsystem of Vibrio-natriegens-CCUG16371-LB-M9 (27410/27410-2020-group-project-group-7_vibrio-natriegens), a genome-scale metabolic model of Vibrio natriegens. It holds 3 reactions and 13 genes.
The model file names no subsystems; reactions are grouped by the subsystem or pathway that their identifiers have in BiGG, VMH, KEGG or MetaCyc, so a group may be only a fragment of its pathway.

1. L-arginine transport via ABC system (ARGabc), EC 3.6.3.21
   ATP [cytosol] + H2O [cytosol] + L-Arginine [extracellular space] → ADP [cytosol] + L-Arginine [cytosol] + H+ [cytosol] + Phosphate [cytosol]
   Genes: WP_024373042.1 or (WP_014231302.1 and WP_065302145.1 and WP_065303695.1) or (WP_020335984.1 and WP_031779261.1 and WP_065298501.1 and WP_065303755.1)

2. L-lysine transport via ABC system (LYSabc), EC 3.6.3.21
   ATP [cytosol] + H2O [cytosol] + L-Lysine [extracellular space] → ADP [cytosol] + H+ [cytosol] + L-Lysine [cytosol] + Phosphate [cytosol]
   Genes: WP_014231302.1 and WP_065302145.1 and WP_065303695.1

3. L-threonine transport via ABC system (THRabc)
   ATP [cytosol] + H2O [cytosol] + L-Threonine [extracellular space] → ADP [cytosol] + H+ [cytosol] + Phosphate [cytosol] + L-Threonine [cytosol]
   Genes: (WP_020334353.1 and WP_065303244.1) or (WP_014233948.1 and WP_065302539.1 and WP_065303439.1)